Selenoamino acid metabolism in Escherichia coli KTE118
Subsystem of AGORA2 Escherichia coli KTE118, a genome-scale metabolic model of Escherichia coli KTE118, version 2.01. It holds 3 reactions and 5 genes.

reaction | equation | compartment | EC | gene rule | PMID
SEAHCYSHYD: Se-Adenosylselenohomocysteine Hydrolase | H2O + Se-Adenosylselenohomocysteine -> Adenosine + Selenohomocysteine | cytosol | 3.3.1.1 | A1Y5_RS22995 | -
SELADT: Selenate Adenylyltransferase | ATP + H+ + selenate -> Adenylylselenate + Diphosphate | cytosol | 2.7.7.4 | WP_001259305.1 | -
SELNPS: Selenophosphate Synthase | ATP + H2O + Selenide -> AMP + phosphate + Selenophosphate | cytosol | 2.7.9.3 | A1Y5_RS11370 or (WP_001296117.1 or WP_000371926.1) | -

Genes: A1Y5_RS22995, WP_001259305.1, A1Y5_RS11370, WP_001296117.1, WP_000371926.1